A KEGG organism pathway
Organism: Leisingera methylohalidivorans (Prokaryotes > Bacteria > Alphaproteobacteria > Leisingera)
Genes are placed on KEGG's reference pathway by orthology. The organism may not use every step.
Only part of this genome's gene assignments is listed here. (part 1 of 2)

Reaction sequence 1:
1. Acetyl-CoA <=> Acetoacetyl-CoA. 2 Acetyl-CoA <=> CoA + Acetoacetyl-CoA (R00238, EC 2.3.1.9). Catalysed by acetyl-CoA C-acetyltransferase: METH_03175, METH_07180, METH_19140, METH_21075.
2. Acetoacetyl-CoA <=> (R)-3-Hydroxybutanoyl-CoA. (R)-3-Hydroxybutanoyl-CoA + NADP+ <=> Acetoacetyl-CoA + NADPH + H+ (R01977, EC 1.1.1.36). Catalysed by acetoacetyl-CoA reductase: METH_03170.
3. (R)-3-Hydroxybutanoyl-CoA <=> Crotonoyl-CoA. (R)-3-Hydroxybutanoyl-CoA <=> Crotonoyl-CoA + H2O (R03027, EC 4.2.1.55). Catalysed by 3-hydroxybutyryl-CoA dehydratase: METH_04850.
4. Crotonoyl-CoA <=> (2S)-Ethylmalonyl-CoA. (2S)-Ethylmalonyl-CoA + NADP+ <=> Crotonoyl-CoA + CO2 + NADPH + H+ (R09291, EC 1.3.1.85). Catalysed by crotonyl-CoA carboxylase/reductase: METH_03410.
5. (2S)-Ethylmalonyl-CoA <=> (2R)-Ethylmalonyl-CoA (R09979, EC 5.1.99.1). Catalysed by methylmalonyl-CoA/ethylmalonyl-CoA epimerase: METH_05130.
6. (2R)-Ethylmalonyl-CoA <=> (2S)-Methylsuccinyl-CoA (R09292, EC 5.4.99.63). Catalysed by ethylmalonyl-CoA mutase: METH_03400.
7. (2S)-Methylsuccinyl-CoA <=> 2-Methylfumaryl-CoA. (2S)-Methylsuccinyl-CoA + Electron-transferring flavoprotein <=> 2-Methylfumaryl-CoA + Reduced electron-transferring flavoprotein (R09293, EC 1.3.8.12). Catalysed by (2S)-methylsuccinyl-CoA dehydrogenase: METH_00815.
8. 2-Methylfumaryl-CoA <=> L-erythro-3-Methylmalyl-CoA. L-erythro-3-Methylmalyl-CoA <=> 2-Methylfumaryl-CoA + H2O (R05076, EC 4.2.1.148). Catalysed by 2-methylfumaryl-CoA hydratase: METH_03330.
9. L-erythro-3-Methylmalyl-CoA <=> Propanoyl-CoA + Glyoxylate. Propanoyl-CoA + Glyoxylate <=> L-erythro-3-Methylmalyl-CoA (R00934, EC 4.1.3.24). Catalysed by malyl-CoA/(S)-citramalyl-CoA lyase: METH_02340, METH_18390.
10. Glyoxylate <=> L-Malyl-CoA. L-Malyl-CoA <=> Acetyl-CoA + Glyoxylate (R00473, EC 4.1.3.24). Catalysed by malyl-CoA/(S)-citramalyl-CoA lyase: METH_02340, METH_18390.
11. L-Malyl-CoA <=> (S)-Malate. L-Malyl-CoA + H2O <=> (S)-Malate + CoA (R10612, EC 3.1.2.30). Catalysed by (3S)-malyl-CoA thioesterase: METH_03315.
12. From the product of step 9: Propanoyl-CoA <=> (S)-Methylmalonyl-CoA. ATP + Propanoyl-CoA + HCO3- <=> ADP + Orthophosphate + (S)-Methylmalonyl-CoA (R01859, EC 6.4.1.3). Catalysed by propionyl-CoA carboxylase alpha subunit: METH_06150; propionyl-CoA carboxylase beta subunit: METH_06110.
13. (S)-Methylmalonyl-CoA <=> (R)-Methylmalonyl-CoA. (R)-Methylmalonyl-CoA <=> (S)-Methylmalonyl-CoA (R02765, EC 5.1.99.1). Catalysed by methylmalonyl-CoA/ethylmalonyl-CoA epimerase: METH_05130.
14. (R)-Methylmalonyl-CoA <=> Succinyl-CoA (R00833, EC 5.4.99.2). Catalysed by methylmalonyl-CoA mutase: METH_06170.

Reaction sequence 2:
1. L-Aspartate <=> 4-Phospho-L-aspartate. ATP + L-Aspartate <=> ADP + 4-Phospho-L-aspartate (R00480, EC 2.7.2.4). Catalysed by aspartate kinase: METH_05720, METH_16495.
2. 4-Phospho-L-aspartate <=> L-Aspartate 4-semialdehyde. L-Aspartate 4-semialdehyde + Orthophosphate + NADP+ <=> 4-Phospho-L-aspartate + NADPH + H+ (R02291, EC 1.2.1.11). Catalysed by aspartate-semialdehyde dehydrogenase: METH_18600.
3. L-Aspartate 4-semialdehyde <=> L-2,4-Diaminobutanoate. L-Glutamate + L-Aspartate 4-semialdehyde <=> 2-Oxoglutarate + L-2,4-Diaminobutanoate (R06977, EC 2.6.1.76). Catalysed by diaminobutyrate-2-oxoglutarate transaminase: METH_16505, METH_16905; L-2,4-diaminobutyrate transaminase: METH_14355.
4. L-2,4-Diaminobutanoate <=> N(gamma)-Acetyldiaminobutyrate. L-2,4-Diaminobutanoate + Acetyl-CoA <=> N(gamma)-Acetyldiaminobutyrate + CoA (R06978, EC 2.3.1.178). Catalysed by L-2,4-diaminobutyric acid acetyltransferase: METH_16510.
5. N(gamma)-Acetyldiaminobutyrate <=> Ectoine. N(gamma)-Acetyldiaminobutyrate <=> H2O + Ectoine (R06979, EC 4.2.1.108). Catalysed by L-ectoine synthase: METH_16500.

Reaction sequence 3:
1. D-Fructose 6-phosphate + D-Glyceraldehyde 3-phosphate <=> D-Erythrose 4-phosphate + D-Xylulose 5-phosphate (R01067, EC 2.2.1.1). Catalysed by transketolase: METH_09060.
2. D-Erythrose 4-phosphate + D-Fructose 6-phosphate <=> Sedoheptulose 7-phosphate + D-Glyceraldehyde 3-phosphate. Sedoheptulose 7-phosphate + D-Glyceraldehyde 3-phosphate <=> D-Erythrose 4-phosphate + D-Fructose 6-phosphate (R08575, EC 2.2.1.2). Catalysed by transaldolase: METH_13955.
3. Sedoheptulose 7-phosphate + D-Glyceraldehyde 3-phosphate <=> D-Ribose 5-phosphate + D-Xylulose 5-phosphate (R01641, EC 2.2.1.1). Catalysed by transketolase: METH_09060.
4. D-Xylulose 5-phosphate <=> D-Ribulose 5-phosphate. D-Ribulose 5-phosphate <=> D-Xylulose 5-phosphate (R01529, EC 5.1.3.1). Catalysed by ribulose-phosphate 3-epimerase: METH_03615.
5. D-Ribulose 5-phosphate <=> D-Ribose 5-phosphate. D-Ribose 5-phosphate <=> D-Ribulose 5-phosphate (R01056, EC 5.3.1.6). Catalysed by ribose 5-phosphate isomerase A: METH_05565; ribose 5-phosphate isomerase B: METH_15220.

Reaction sequence 4:
1. beta-D-Glucose 6-phosphate <=> D-Glucono-1,5-lactone 6-phosphate. beta-D-Glucose 6-phosphate + NADP+ <=> D-Glucono-1,5-lactone 6-phosphate + NADPH + H+ (R02736, EC 1.1.1.363, 1.1.1.49). Catalysed by glucose-6-phosphate 1-dehydrogenase: METH_09695, METH_14845, METH_16220.
2. D-Glucono-1,5-lactone 6-phosphate <=> 6-Phospho-D-gluconate. D-Glucono-1,5-lactone 6-phosphate + H2O <=> 6-Phospho-D-gluconate (R02035, EC 3.1.1.31). Catalysed by 6-phosphogluconolactonase: METH_09690.
3. 6-Phospho-D-gluconate <=> 2-Dehydro-3-deoxy-6-phospho-D-gluconate. 6-Phospho-D-gluconate <=> 2-Dehydro-3-deoxy-6-phospho-D-gluconate + H2O (R02036, EC 4.2.1.12). Catalysed by phosphogluconate dehydratase: METH_14850, METH_16225.
4. 2-Dehydro-3-deoxy-6-phospho-D-gluconate <=> D-Glyceraldehyde 3-phosphate + Pyruvate (R05605, EC 4.1.2.14). Catalysed by 2-dehydro-3-deoxyphosphogluconate aldolase / (4S)-4-hydroxy-2-oxoglutarate aldolase: METH_14855, METH_16230.

Reaction sequence 5:
1. Ectoine <=> N(alpha)-Acetyl-L-2,4-diaminobutyrate. Ectoine + H2O <=> N(alpha)-Acetyl-L-2,4-diaminobutyrate (R09800, EC 3.5.4.44). Catalysed by ectoine hydrolase: METH_14375.
2. N(alpha)-Acetyl-L-2,4-diaminobutyrate <=> L-2,4-Diaminobutanoate. N(alpha)-Acetyl-L-2,4-diaminobutyrate + H2O <=> L-2,4-Diaminobutanoate + Acetate (R09801, EC 3.5.1.125). Catalysed by N2-acetyl-L-2,4-diaminobutanoate deacetylase: METH_14370.
3. L-2,4-Diaminobutanoate <=> L-Aspartate 4-semialdehyde. Reaction R06977 (METH_16505, METH_16905, METH_14355), as in step 3 of reaction sequence 2.
4. L-Aspartate 4-semialdehyde <=> L-Aspartate. L-Aspartate 4-semialdehyde + NAD+ + H2O <=> L-Aspartate + NADH + H+ (R09805, EC 1.2.1.-). Catalysed by aspartate-semialdehyde dehydrogenase: METH_14360.

Reaction sequence 6:
1. S,S-Dimethyl-beta-propiothetin <=> 3-(Methylthio)propanoate. S,S-Dimethyl-beta-propiothetin + Tetrahydrofolate <=> 3-(Methylthio)propanoate + 5-Methyltetrahydrofolate (R10333, EC 2.1.1.269). Catalysed by dimethylsulfoniopropionate demethylase: dmdA (METH_10405).
2. 3-(Methylthio)propanoate <=> 3-(Methylthio)propanoyl-CoA. ATP + 3-(Methylthio)propanoate + CoA <=> AMP + Diphosphate + 3-(Methylthio)propanoyl-CoA (R10820, EC 6.2.1.44). Catalysed by 3-(methylthio)propionyl---CoA ligase: METH_07150.
3. 3-(Methylthio)propanoyl-CoA <=> 3-(Methylthio)acryloyl-CoA. 3-(Methylthio)propanoyl-CoA + Acceptor <=> 3-(Methylthio)acryloyl-CoA + Reduced acceptor (R11130, EC 1.3.99.41). Catalysed by 3-(methylsulfanyl)propanoyl-CoA dehydrogenase: METH_03035, METH_04505, METH_07200.
4. 3-(Methylthio)acryloyl-CoA <=> Methanethiol + Acetaldehyde. 3-(Methylthio)acryloyl-CoA + 2 H2O <=> Acetaldehyde + Methanethiol + CoA + CO2 (R10936, EC 4.2.1.155). Catalysed by (methylthio)acryloyl-CoA hydratase: METH_04510.

Reaction sequence 7:
1. Nitrate <=> Nitrite. Nitrite + Acceptor + H2O <=> Nitrate + Reduced acceptor (R00798, EC 1.7.99.-). Catalysed by assimilatory nitrate reductase catalytic subunit: METH_22165; nitrate reductase (cytochrome): METH_19050; nitrate reductase (cytochrome), electron transfer subunit: METH_19045.
2. Nitrite <=> Ammonia. Ammonia + 3 NAD+ + 2 H2O <=> Nitrite + 3 NADH + 3 H+ (R00787, EC 1.7.1.4). Catalysed by nitrite reductase [NAD(P)H] small subunit: METH_22170; nitrite reductase [NAD(P)H] large subunit: METH_22175. Alternatively: Ammonia + 3 NADP+ + 2 H2O <=> Nitrite + 3 NADPH + 3 H+ (R00789, EC 1.7.1.4). Catalysed by nitrite reductase [NAD(P)H] small subunit: METH_22170; nitrite reductase [NAD(P)H] large subunit: METH_22175.

Reaction sequence 8:
1. Phosphoenolpyruvate + CO2 <=> Oxaloacetate. Orthophosphate + Oxaloacetate <=> H2O + Phosphoenolpyruvate + CO2 (R00345, EC 4.1.1.31). Catalysed by phosphoenolpyruvate carboxylase: METH_18360.
2. Oxaloacetate <=> (S)-Malate. (S)-Malate + NAD+ <=> Oxaloacetate + NADH + H+ (R00342, EC 1.1.1.37). Catalysed by malate dehydrogenase: METH_03295.

Reaction sequence 9:
1. (S)-Malate <=> Pyruvate + CO2. (S)-Malate + NADP+ <=> Pyruvate + CO2 + NADPH + H+ (R00216, EC 1.1.1.40). Catalysed by malate dehydrogenase (oxaloacetate-decarboxylating)(NADP+): METH_07105, METH_20055.
2. Pyruvate <=> Phosphoenolpyruvate. ATP + Pyruvate + Orthophosphate <=> AMP + Phosphoenolpyruvate + Diphosphate (R00206, EC 2.7.9.1). Catalysed by pyruvate, orthophosphate dikinase: METH_13575.

Reaction sequence 10 (genes listed for only part of it):
1. CO2 + D-Ribulose 1,5-bisphosphate <=> 3-Phospho-D-glycerate. Reaction R00024.
2. 3-Phospho-D-glycerate <=> 3-Phospho-D-glyceroyl phosphate. ATP + 3-Phospho-D-glycerate <=> ADP + 3-Phospho-D-glyceroyl phosphate (R01512, EC 2.7.2.3). Catalysed by phosphoglycerate kinase: pgk (METH_09235).
3. 3-Phospho-D-glyceroyl phosphate <=> D-Glyceraldehyde 3-phosphate. D-Glyceraldehyde 3-phosphate + Orthophosphate + NAD+ <=> 3-Phospho-D-glyceroyl phosphate + NADH + H+ (R01061, EC 1.2.1.12). Catalysed by glyceraldehyde 3-phosphate dehydrogenase (phosphorylating): gapA (METH_03645), gapA (METH_09075), METH_14070.
4. D-Glyceraldehyde 3-phosphate <=> Glycerone phosphate (R01015, EC 5.3.1.1). Catalysed by triosephosphate isomerase (TIM): METH_11655.
5. D-Glyceraldehyde 3-phosphate + Glycerone phosphate <=> D-Fructose 1,6-bisphosphate. D-Fructose 1,6-bisphosphate <=> Glycerone phosphate + D-Glyceraldehyde 3-phosphate (R01068, EC 4.1.2.13). Catalysed by fructose-bisphosphate aldolase, class I: METH_05485.
6. D-Fructose 1,6-bisphosphate <=> D-Fructose 6-phosphate. D-Fructose 1,6-bisphosphate + H2O <=> D-Fructose 6-phosphate + Orthophosphate (R00762, EC 3.1.3.11). Catalysed by fructose-1,6-bisphosphatase II / sedoheptulose-1,7-bisphosphatase: glpX (METH_13205).
7. D-Fructose 6-phosphate + D-Glyceraldehyde 3-phosphate <=> D-Erythrose 4-phosphate + D-Xylulose 5-phosphate. Reaction R01067 (METH_09060), as in step 1 of reaction sequence 3.
8. D-Erythrose 4-phosphate + Glycerone phosphate <=> Sedoheptulose 1,7-bisphosphate. Sedoheptulose 1,7-bisphosphate <=> Glycerone phosphate + D-Erythrose 4-phosphate (R01829, EC 4.1.2.13). Catalysed by fructose-bisphosphate aldolase, class I: METH_05485.
9. From the product of step 7: D-Erythrose 4-phosphate + D-Fructose 6-phosphate <=> Sedoheptulose 7-phosphate + D-Glyceraldehyde 3-phosphate. Reaction R08575 (METH_13955), as in step 2 of reaction sequence 3.
10. From the product of step 8: Sedoheptulose 1,7-bisphosphate <=> Sedoheptulose 7-phosphate. Sedoheptulose 1,7-bisphosphate + H2O <=> Sedoheptulose 7-phosphate + Orthophosphate (R01845, EC 3.1.3.11, 3.1.3.37). Catalysed by fructose-1,6-bisphosphatase II / sedoheptulose-1,7-bisphosphatase: glpX.
11. Sedoheptulose 7-phosphate + D-Glyceraldehyde 3-phosphate <=> D-Ribose 5-phosphate + D-Xylulose 5-phosphate. Reaction R01641 (METH_09060), as in step 3 of reaction sequence 3.
12. D-Ribose 5-phosphate <=> D-Ribulose 5-phosphate. Reaction R01056 (METH_05565, METH_15220), as in step 5 of reaction sequence 3.
13. From the product of step 11: D-Xylulose 5-phosphate <=> D-Ribulose 5-phosphate. Reaction R01529 (METH_03615), as in step 4 of reaction sequence 3.
14. D-Ribulose 5-phosphate <=> D-Ribulose 1,5-bisphosphate. Reaction R01523.

Reaction sequence 11 (genes listed for only part of it):
1. Oxaloacetate + Acetyl-CoA <=> Citrate. Citrate + CoA <=> Acetyl-CoA + H2O + Oxaloacetate (R00351, EC 2.3.3.1). Catalysed by citrate synthase: gltA (METH_08955).
2. Citrate <=> cis-Aconitate. Citrate <=> cis-Aconitate + H2O (R01325, EC 4.2.1.3). Catalysed by aconitate hydratase: METH_08010.
3. cis-Aconitate <=> Isocitrate. Isocitrate <=> cis-Aconitate + H2O (R01900, EC 4.2.1.3). Catalysed by aconitate hydratase: METH_08010.
4. Isocitrate <=> Oxalosuccinate. Isocitrate + NADP+ <=> Oxalosuccinate + NADPH + H+ (R01899, EC 1.1.1.42). Catalysed by isocitrate dehydrogenase: METH_03905.
5. Oxalosuccinate <=> 2-Oxoglutarate. Oxalosuccinate <=> 2-Oxoglutarate + CO2 (R00268, EC 1.1.1.42). Catalysed by isocitrate dehydrogenase: METH_03905.
6. 2-Oxoglutarate <=> L-Glutamate. L-Glutamate + NADP+ + H2O <=> 2-Oxoglutarate + Ammonia + NADPH + H+ (R00248, EC 1.4.1.13, 1.4.1.3). Catalysed by glutamate dehydrogenase (NAD(P)+): METH_13135; glutamate synthase (NADPH) large chain: METH_20370; glutamate synthase (NADPH) small chain: METH_20360.
7. L-Glutamate <=> L-threo-3-Methylaspartate. Reaction R00262.
8. L-threo-3-Methylaspartate <=> Mesaconate. Reaction R03696.
9. Mesaconate <=> 2-Methylfumaryl-CoA. Reaction R10904.
10. 2-Methylfumaryl-CoA <=> L-erythro-3-Methylmalyl-CoA. Reaction R05076 (METH_03330), as in step 8 of reaction sequence 1.
11. L-erythro-3-Methylmalyl-CoA <=> Glyoxylate. Reaction R00934 (METH_02340, METH_18390), as in step 9 of reaction sequence 1.
12. Glyoxylate + Acetyl-CoA <=> L-Malyl-CoA. Reaction R00473 (METH_02340, METH_18390), as in step 10 of reaction sequence 1.
13. L-Malyl-CoA <=> (S)-Malate. Reaction R10612 (METH_03315), as in step 11 of reaction sequence 1.
14. (S)-Malate <=> Oxaloacetate. Reaction R00342 (METH_03295), as in step 2 of reaction sequence 8.

Reaction sequence 12 (genes listed for only part of it):
1. Acetyl-CoA <=> Pyruvate. Reaction R01196 or R10866.
2. Pyruvate <=> Phosphoenolpyruvate. ATP + Pyruvate + H2O <=> AMP + Phosphoenolpyruvate + Orthophosphate (R00199, EC 2.7.9.2). Catalysed by pyruvate, water dikinase: METH_23155. Alternatively: Reaction R00206 (METH_13575), as in step 2 of reaction sequence 9.
3. Phosphoenolpyruvate <=> Oxaloacetate. Reaction R00345 (METH_18360), as in step 1 of reaction sequence 8.
Alternative to steps 2-3: Pyruvate <=> Oxaloacetate. ATP + Pyruvate + HCO3- <=> ADP + Orthophosphate + Oxaloacetate (R00344, EC 6.4.1.1). Catalysed by pyruvate carboxylase: METH_12600.
4. Oxaloacetate <=> (S)-Malate. Reaction R00342 (METH_03295), as in step 2 of reaction sequence 8.
5. (S)-Malate <=> Fumarate. (S)-Malate <=> Fumarate + H2O (R01082, EC 4.2.1.2). Catalysed by fumarate hydratase, class II: fumC (METH_10450).
6. Fumarate <=> Succinate. Quinone + Succinate <=> Hydroquinone + Fumarate (R02164, EC 1.3.5.1). Catalysed by succinate dehydrogenase flavoprotein subunit: METH_03350; succinate dehydrogenase iron-sulfur subunit: sdhB (METH_03355).
7. Succinate <=> Succinyl-CoA. ATP + Succinate + CoA <=> ADP + Orthophosphate + Succinyl-CoA (R00405, EC 6.2.1.5). Catalysed by succinyl-CoA synthetase alpha subunit: METH_03280; succinyl-CoA synthetase beta subunit: sucC (METH_03290).
8. Succinyl-CoA <=> 2-Oxoglutarate. Reaction R01197.
9. 2-Oxoglutarate <=> Isocitrate. Isocitrate + NADP+ <=> 2-Oxoglutarate + CO2 + NADPH + H+ (R00267, EC 1.1.1.42). Catalysed by isocitrate dehydrogenase: METH_03905.
10. Isocitrate <=> cis-Aconitate. Reaction R01900 (METH_08010), as in step 3 of reaction sequence 11.
11. cis-Aconitate <=> Citrate. Reaction R01325 (METH_08010), as in step 2 of reaction sequence 11.
12. Citrate <=> (3S)-Citryl-CoA. Reaction R01322.
13. (3S)-Citryl-CoA <=> Oxaloacetate + Acetyl-CoA. Reaction R00354.

Reaction sequence 13 (genes listed for only part of it):
1. beta-D-Glucose 6-phosphate <=> D-Glucono-1,5-lactone 6-phosphate. Reaction R02736 (METH_09695, METH_14845, METH_16220), as in step 1 of reaction sequence 4. Alternatively: beta-D-Glucose 6-phosphate + NAD+ <=> D-Glucono-1,5-lactone 6-phosphate + NADH + H+ (R10907, EC 1.1.1.363). Catalysed by glucose-6-phosphate 1-dehydrogenase: METH_09695, METH_14845, METH_16220.
2. D-Glucono-1,5-lactone 6-phosphate <=> 6-Phospho-D-gluconate. Reaction R02035 (METH_09690), as in step 2 of reaction sequence 4.
3. 6-Phospho-D-gluconate <=> D-Ribulose 5-phosphate. Reaction R01528 or R10221.
4. D-Ribulose 5-phosphate <=> D-Xylulose 5-phosphate. Reaction R01529 (METH_03615), as in step 4 of reaction sequence 3.
5. From the product of step 3: D-Ribulose 5-phosphate <=> D-Ribose 5-phosphate. Reaction R01056 (METH_05565, METH_15220), as in step 5 of reaction sequence 3.
6. D-Ribose 5-phosphate + D-Xylulose 5-phosphate <=> Sedoheptulose 7-phosphate + D-Glyceraldehyde 3-phosphate. Reaction R01641 (METH_09060), as in step 3 of reaction sequence 3.
7. Sedoheptulose 7-phosphate + D-Glyceraldehyde 3-phosphate <=> D-Erythrose 4-phosphate + D-Fructose 6-phosphate. Reaction R08575 (METH_13955), as in step 2 of reaction sequence 3.
8. D-Erythrose 4-phosphate + D-Xylulose 5-phosphate <=> D-Fructose 6-phosphate + D-Glyceraldehyde 3-phosphate. Reaction R01067 (METH_09060), as in step 1 of reaction sequence 3.
9. D-Fructose 6-phosphate <=> alpha-D-Glucose 6-phosphate. alpha-D-Glucose 6-phosphate <=> D-Fructose 6-phosphate (R13199, EC 5.3.1.9). Catalysed by glucose-6-phosphate isomerase: METH_09685, METH_16235.
10. alpha-D-Glucose 6-phosphate <=> beta-D-Glucose 6-phosphate (R02739, EC 5.3.1.9). Catalysed by glucose-6-phosphate isomerase: METH_09685, METH_16235.

Reaction sequence 14:
1. Glycine <=> L-Serine. 5,10-Methylenetetrahydrofolate + Glycine + H2O <=> Tetrahydrofolate + L-Serine (R00945, EC 2.1.2.1). Catalysed by glycine hydroxymethyltransferase: METH_07080, METH_18355.
2. L-Serine <=> Hydroxypyruvate. L-Serine + Glyoxylate <=> Hydroxypyruvate + Glycine (R00588, EC 2.6.1.45). Catalysed by alanine-glyoxylate transaminase / serine-glyoxylate transaminase / serine-pyruvate transaminase: METH_23280.
3. Hydroxypyruvate <=> D-Glycerate. D-Glycerate + NAD+ <=> Hydroxypyruvate + NADH + H+ (R01388, EC 1.1.1.26, 1.1.1.81). Catalysed by glyoxylate reductase: METH_03915; glyoxylate/hydroxypyruvate reductase: METH_01690, METH_14040.
4. D-Glycerate <=> 2-Phospho-D-glycerate. D-Glycerate + ATP <=> 2-Phospho-D-glycerate + ADP (R08572, EC 2.7.1.165). Catalysed by glycerate 2-kinase: METH_18395.
5. 2-Phospho-D-glycerate <=> Phosphoenolpyruvate. 2-Phospho-D-glycerate <=> Phosphoenolpyruvate + H2O (R00658, EC 4.2.1.11). Catalysed by enolase 1/2/3: eno (METH_10790).
6. Phosphoenolpyruvate <=> Oxaloacetate. Reaction R00345 (METH_18360), as in step 1 of reaction sequence 8.
7. Oxaloacetate <=> (S)-Malate. Reaction R00342 (METH_03295), as in step 2 of reaction sequence 8.
8. (S)-Malate <=> L-Malyl-CoA. ATP + (S)-Malate + CoA <=> ADP + Orthophosphate + L-Malyl-CoA (R01256, EC 6.2.1.9). Catalysed by malate-CoA ligase subunit alpha: METH_18370; malate-CoA ligase subunit beta: sucC (METH_18375).
9. L-Malyl-CoA <=> Glyoxylate. Reaction R00473 (METH_02340, METH_18390), as in step 10 of reaction sequence 1.
10. Glyoxylate <=> Glycine. Reaction R00588 (METH_23280), as in step 2 of reaction sequence 14.

Reaction sequence 15:
1. Phenylacetic acid <=> Phenylacetyl-CoA. ATP + Phenylacetic acid + CoA <=> AMP + Diphosphate + Phenylacetyl-CoA (R02539, EC 6.2.1.30). Catalysed by phenylacetate-CoA ligase: METH_01565.
2. Phenylacetyl-CoA <=> 2-(1,2-Epoxy-1,2-dihydrophenyl)acetyl-CoA. Phenylacetyl-CoA + Oxygen + NADPH + H+ <=> 2-(1,2-Epoxy-1,2-dihydrophenyl)acetyl-CoA + H2O + NADP+ (R09838, EC 1.14.13.149). Catalysed by ring-1,2-phenylacetyl-CoA epoxidase subunit PaaA: METH_03510, paaA (METH_03535); ring-1,2-phenylacetyl-CoA epoxidase subunit PaaC: METH_03525.
3. 2-(1,2-Epoxy-1,2-dihydrophenyl)acetyl-CoA <=> 2-Oxepin-2(3H)-ylideneacetyl-CoA (R09837, EC 5.3.3.18). Catalysed by 2-(1,2-epoxy-1,2-dihydrophenyl)acetyl-CoA isomerase: METH_01555, METH_08965.
4. 2-Oxepin-2(3H)-ylideneacetyl-CoA <=> 3-Oxo-5,6-dehydrosuberyl-CoA semialdehyde. 2-Oxepin-2(3H)-ylideneacetyl-CoA + H2O <=> 3-Oxo-5,6-dehydrosuberyl-CoA semialdehyde (R09836, EC 3.3.2.12). Catalysed by oxepin-CoA hydrolase / 3-oxo-5,6-dehydrosuberyl-CoA semialdehyde dehydrogenase: METH_01550.
5. 3-Oxo-5,6-dehydrosuberyl-CoA semialdehyde <=> 3-Oxo-5,6-dehydrosuberyl-CoA. 3-Oxo-5,6-dehydrosuberyl-CoA semialdehyde + NADP+ + H2O <=> 3-Oxo-5,6-dehydrosuberyl-CoA + NADPH + H+ (R09820, EC 1.2.1.91). Catalysed by oxepin-CoA hydrolase / 3-oxo-5,6-dehydrosuberyl-CoA semialdehyde dehydrogenase: METH_01550.
6. 3-Oxo-5,6-dehydrosuberyl-CoA <=> 5-Carboxy-2-pentenoyl-CoA. 3-Oxo-5,6-dehydrosuberyl-CoA + CoA <=> 5-Carboxy-2-pentenoyl-CoA + Acetyl-CoA (R09839, EC 2.3.1.223). Catalysed by 2-(1,2-epoxy-1,2-dihydrophenyl)acetyl-CoA isomerase: METH_01555, METH_08965.
7. 5-Carboxy-2-pentenoyl-CoA <=> (3S)-3-Hydroxyadipyl-CoA. 5-Carboxy-2-pentenoyl-CoA + H2O <=> (3S)-3-Hydroxyadipyl-CoA (R06942, EC 4.2.1.17). Catalysed by 3-hydroxyacyl-CoA dehydrogenase / enoyl-CoA hydratase / 3-hydroxybutyryl-CoA epimerase: METH_07170.
8. (3S)-3-Hydroxyadipyl-CoA <=> 3-Oxoadipyl-CoA. (3S)-3-Hydroxyadipyl-CoA + NAD+ <=> 3-Oxoadipyl-CoA + NADH + H+ (R06941, EC 1.1.1.157, 1.1.1.35). Catalysed by 3-hydroxybutyryl-CoA dehydrogenase: METH_00880; 3-hydroxyacyl-CoA dehydrogenase / enoyl-CoA hydratase / 3-hydroxybutyryl-CoA epimerase: METH_07170.
9. 3-Oxoadipyl-CoA <=> Succinyl-CoA. Succinyl-CoA + Acetyl-CoA <=> CoA + 3-Oxoadipyl-CoA (R00829, EC 2.3.1.174). Catalysed by 3-oxoadipyl-CoA thiolase: METH_03540.

Reaction sequence 16:
1. 5-Amino-6-(1-D-ribitylamino)uracil <=> 5-Amino-5-(4-hydroxybenzyl)-6-(D-ribitylimino)-5,6-dihydrouracil. 5-Amino-6-(1-D-ribitylamino)uracil + L-Tyrosine + S-Adenosyl-L-methionine <=> 5-Amino-5-(4-hydroxybenzyl)-6-(D-ribitylimino)-5,6-dihydrouracil + Iminoglycine + L-Methionine + 5'-Deoxyadenosine (R12161, EC 2.5.1.147). Catalysed by FO synthase: METH_04450, METH_04455.
2. 5-Amino-5-(4-hydroxybenzyl)-6-(D-ribitylimino)-5,6-dihydrouracil <=> 7,8-Didemethyl-8-hydroxy-5-deazariboflavin. 5-Amino-5-(4-hydroxybenzyl)-6-(D-ribitylimino)-5,6-dihydrouracil + S-Adenosyl-L-methionine <=> 7,8-Didemethyl-8-hydroxy-5-deazariboflavin + Ammonia + L-Methionine + 5'-Deoxyadenosine (R12162, EC 4.3.1.32). Catalysed by FO synthase: METH_04450, METH_04455.
3. New starting compound: (2S)-2-Phospholactate <=> (2S)-Lactyl-2-diphospho-5'-guanosine. (2S)-2-Phospholactate + GTP <=> (2S)-Lactyl-2-diphospho-5'-guanosine + Diphosphate (R09397, EC 2.7.7.68). Catalysed by 2-phospho-L-lactate/phosphoenolpyruvate guanylyltransferase: METH_04440.
4. (2S)-Lactyl-2-diphospho-5'-guanosine + 7,8-Didemethyl-8-hydroxy-5-deazariboflavin <=> Coenzyme F420-0. 7,8-Didemethyl-8-hydroxy-5-deazariboflavin + (2S)-Lactyl-2-diphospho-5'-guanosine <=> Coenzyme F420-0 + GMP (R09398, EC 2.7.8.28). Catalysed by LPPG:FO 2-phospho-L-lactate transferase: METH_04445.
5. Coenzyme F420-0 <=> Coenzyme F420-1. Coenzyme F420-0 + GTP + L-Glutamate <=> Coenzyme F420-1 + GDP + Orthophosphate (R09399, EC 6.3.2.31). Catalysed by coenzyme F420-0:L-glutamate ligase / coenzyme F420-1:gamma-L-glutamate ligase: METH_04435.
6. Coenzyme F420-1 <=> Coenzyme F420. Coenzyme F420-1 + GTP + L-Glutamate <=> Coenzyme F420 + GDP + Orthophosphate (R09400, EC 6.3.2.34). Catalysed by coenzyme F420-0:L-glutamate ligase / coenzyme F420-1:gamma-L-glutamate ligase: METH_04435.

Reaction sequence 17 (genes listed for only part of it):
1. Catechol <=> cis,cis-Muconate. Reaction R00817.
2. cis,cis-Muconate <=> (S)-5-Oxo-2,5-dihydrofuran-2-acetate (R06989, EC 5.5.1.1). Catalysed by muconate cycloisomerase: METH_13390.
3. (S)-5-Oxo-2,5-dihydrofuran-2-acetate <=> 2-Oxo-2,3-dihydrofuran-5-acetate. Reaction R06990.
4. 2-Oxo-2,3-dihydrofuran-5-acetate <=> 3-Oxoadipate. 2-Oxo-2,3-dihydrofuran-5-acetate + H2O <=> 3-Oxoadipate (R02991, EC 3.1.1.24). Catalysed by 3-oxoadipate enol-lactonase: METH_02140.

Further reactions:
Acetyl-CoA <=> Malonyl-CoA. ATP + Acetyl-CoA + HCO3- <=> ADP + Orthophosphate + Malonyl-CoA (R00742, EC 6.4.1.2). Catalysed by acetyl-CoA carboxylase, biotin carboxylase subunit: METH_07465; acetyl-CoA carboxylase carboxyl transferase subunit alpha: METH_02315; acetyl-CoA carboxylase carboxyl transferase subunit beta: METH_18725.
3-Hydroxypropionyl-CoA <=> Propenoyl-CoA. 3-Hydroxypropionyl-CoA <=> Propenoyl-CoA + H2O (R03045, EC 4.2.1.17). Catalysed by 3-hydroxyacyl-CoA dehydrogenase / enoyl-CoA hydratase / 3-hydroxybutyryl-CoA epimerase: METH_07170.
(3S)-Citramalyl-CoA <=> Acetyl-CoA + Pyruvate (R00237, EC 4.1.3.25). Catalysed by malyl-CoA/(S)-citramalyl-CoA lyase: METH_02340, METH_18390.
Crotonoyl-CoA <=> (S)-3-Hydroxybutanoyl-CoA. (S)-3-Hydroxybutanoyl-CoA <=> Crotonoyl-CoA + H2O (R03026, EC 4.2.1.17). Catalysed by 3-hydroxyacyl-CoA dehydrogenase / enoyl-CoA hydratase / 3-hydroxybutyryl-CoA epimerase: METH_07170.
(S)-3-Hydroxybutanoyl-CoA <=> Acetoacetyl-CoA. (S)-3-Hydroxybutanoyl-CoA + NAD+ <=> Acetoacetyl-CoA + NADH + H+ (R01975, EC 1.1.1.35). Catalysed by 3-hydroxyacyl-CoA dehydrogenase / enoyl-CoA hydratase / 3-hydroxybutyryl-CoA epimerase: METH_07170; 3-hydroxyacyl-CoA dehydrogenase: METH_03610.
2-Hydroxymuconate <=> gamma-Oxalocrotonate (R03966, EC 5.3.2.6). Catalysed by 4-oxalocrotonate tautomerase: METH_16325, METH_17335.
2-Hydroxy-5-methyl-cis,cis-muconate <=> 2-Oxo-5-methyl-cis-muconate (R05389, EC 5.3.2.6). Catalysed by 4-oxalocrotonate tautomerase: METH_16325, METH_17335.
5-Oxopentanoate <=> Glutarate. 5-Oxopentanoate + NAD+ + H2O <=> Glutarate + NADH + H+ (R02401, EC 1.2.1.20). Catalysed by succinate-semialdehyde dehydrogenase / glutarate-semialdehyde dehydrogenase: gabD (METH_15325).
Glutaryl-CoA <=> Crotonoyl-CoA. Glutaryl-CoA + Electron-transferring flavoprotein <=> Crotonoyl-CoA + Reduced electron-transferring flavoprotein + CO2 (R02488, EC 1.3.8.6). Catalysed by glutaryl-CoA dehydrogenase: METH_08405.
Delta1-Piperideine-2-carboxylate <=> L-Pipecolate. L-Pipecolate + NADP+ <=> Delta1-Piperideine-2-carboxylate + NADPH + H+ (R02203, EC 1.5.1.21). Catalysed by delta1-piperideine-2-carboxylate reductase: METH_17520.
trans-Cinnamate <=> cis-3-(3-Carboxyethenyl)-3,5-cyclohexadiene-1,2-diol. trans-Cinnamate + Oxygen + NADH + H+ <=> cis-3-(3-Carboxyethenyl)-3,5-cyclohexadiene-1,2-diol + NAD+ (R06783, EC 1.14.12.19). Catalysed by 3-phenylpropionate/trans-cinnamate dioxygenase ferredoxin reductase component: METH_15100.
trans-3-Hydroxycinnamate <=> trans-2,3-Dihydroxycinnamate. trans-3-Hydroxycinnamate + Oxygen + NADH + H+ <=> trans-2,3-Dihydroxycinnamate + H2O + NAD+ (R06787, EC 1.14.13.127). Catalysed by 3-(3-hydroxy-phenyl)propionate hydroxylase: METH_00430.
Acetyl phosphate <=> Acetyl-CoA. Acetyl-CoA + Orthophosphate <=> CoA + Acetyl phosphate (R00230, EC 2.3.1.8). Catalysed by phosphate acetyltransferase: METH_14910.
Acetate <=> Acetyl-CoA. ATP + Acetate + CoA <=> AMP + Diphosphate + Acetyl-CoA (R00235, EC 6.2.1.1). Catalysed by acetyl-CoA synthetase: METH_07710, METH_12200, METH_23135.
Formate + Tetrahydrofolate <=> 10-Formyltetrahydrofolate. Tetrahydrofolate + Formate + ATP <=> ADP + Orthophosphate + 10-Formyltetrahydrofolate (R00943, EC 6.3.4.3). Catalysed by formate--tetrahydrofolate ligase: METH_13850, METH_18425.
10-Formyltetrahydrofolate <=> 5,10-Methenyltetrahydrofolate. 5,10-Methenyltetrahydrofolate + H2O <=> 10-Formyltetrahydrofolate + H+ (R01655, EC 3.5.4.9). Catalysed by methylenetetrahydrofolate dehydrogenase (NADP+) / methenyltetrahydrofolate cyclohydrolase: METH_13840, METH_18415.
5,10-Methenyltetrahydrofolate <=> 5,10-Methylenetetrahydrofolate. 5,10-Methylenetetrahydrofolate + NADP+ <=> 5,10-Methenyltetrahydrofolate + NADPH (R01220, EC 1.5.1.5). Catalysed by methylenetetrahydrofolate dehydrogenase (NADP+) / methenyltetrahydrofolate cyclohydrolase: METH_13840, METH_18415.
5,10-Methylenetetrahydrofolate <=> 5-Methyltetrahydrofolate. 5-Methyltetrahydrofolate + NAD+ <=> 5,10-Methylenetetrahydrofolate + NADH + H+ (R07168, EC 1.5.1.54). Catalysed by methylenetetrahydrofolate reductase (NADH): metF (METH_06610), METH_08625, METH_11915, METH_14780.
Maleamate <=> Maleic acid. Maleic acid + Ammonia <=> Maleamate + H2O (R03540, EC 3.5.1.107). Catalysed by maleamate amidohydrolase: METH_16480.
Maleic acid <=> Fumarate (R01087, EC 5.2.1.1). Catalysed by maleate isomerase: METH_15515, METH_17325, METH_21510.
(2R)-3-Sulfolactate <=> 3-Sulfopyruvate. (2R)-3-Sulfolactate + NAD+ <=> 3-Sulfopyruvate + NADH + H+ (R07136, EC 1.1.1.37). Catalysed by malate dehydrogenase: METH_03295.
D-Galactonate <=> 2-Dehydro-3-deoxy-D-galactonate. D-Galactonate <=> 2-Dehydro-3-deoxy-D-galactonate + H2O (R03033, EC 4.2.1.6). Catalysed by galactonate dehydratase: METH_02110, METH_21995.
2-Hydroxy-5-carboxymethylmuconate semialdehyde <=> 5-Carboxymethyl-2-hydroxymuconate. 2-Hydroxy-5-carboxymethylmuconate semialdehyde + NAD+ + H2O <=> 5-Carboxymethyl-2-hydroxymuconate + NADH + H+ (R04418, EC 1.2.1.60). Catalysed by 5-carboxymethyl-2-hydroxymuconic-semialdehyde dehydrogenase: METH_18565.
5-Carboxymethyl-2-hydroxymuconate <=> 5-Carboxy-2-oxohept-3-enedioate (R04379, EC 5.3.3.10). Catalysed by 5-carboxymethyl-2-hydroxymuconate isomerase: METH_18560.
Trimethylamine <=> 2-(Methylthio)ethanesulfonate. Trimethylamine + Coenzyme M <=> 2-(Methylthio)ethanesulfonate + Dimethylamine (R09124, EC 2.1.1.250). Catalysed by trimethylamine---corrinoid protein Co-methyltransferase: METH_08410, METH_10000, METH_13235, METH_15470, METH_18805, METH_21675, METH_22235.
3-Oxopropanoate <=> Acetyl-CoA. 3-Oxopropanoate + CoA + NAD+ <=> Acetyl-CoA + CO2 + NADH + H+ (R00705, EC 1.2.1.18, 1.2.1.27). Catalysed by malonate-semialdehyde dehydrogenase (acetylating) / methylmalonate-semialdehyde dehydrogenase: METH_09100.
3-Oxopropanoate <=> Acetyl-CoA. 3-Oxopropanoate + CoA + NADP+ <=> Acetyl-CoA + CO2 + NADPH + H+ (R00706, EC 1.2.1.18). Catalysed by malonate-semialdehyde dehydrogenase (acetylating) / methylmalonate-semialdehyde dehydrogenase: METH_09100.

This pathway is Microbial metabolism in diverse environments - Leisingera methylohalidivorans.
KEGG pathway lmd01120
Class: Pathway map
